Transport in an organism or community that the file does not name (part 19 of 111)
Subsystem of modelKMX_Inulinase (edkerk/pcSecYeastSpecies), a genome-scale metabolic model of an organism or community that the file does not name. It holds 21474 reactions and 269 genes.
The model file names no subsystems; reactions are grouped by the subsystem or pathway that their identifiers have in BiGG, VMH, KEGG or MetaCyc, so a group may be only a fragment of its pathway.

2054. KLMA_40257_ERNG_FLIII_NG_Rot2p_complex ER Glycan trimming III (KLMA_40257_ERNG_FLIII_NG_sec_Rot2p_complex)
   2 H2O[endoplasmic reticulum] + KLMA_40257_G1M9 [endoplasmic reticulum] -> 2 D-glucose[endoplasmic reticulum] + KLMA_40257_M9 [endoplasmic reticulum]

2055. KLMA_40257_ERNG_FLIV_NG_Mns1p_complex ER demanosylation I (KLMA_40257_ERNG_FLIV_NG_sec_Mns1p_complex)
   2 H2O[endoplasmic reticulum] + KLMA_40257_M9 [endoplasmic reticulum] -> 2 D-mannose [endoplasmic reticulum] + KLMA_40257_M8 [endoplasmic reticulum]

2056. KLMA_40257_M8_COPII_TransM_ERGL1B_sec_Sec12p_Sar1p_Sec23p_Sec24p_Bet1p_Bos1p_complex Pre budding complex forming for soluble proteins (KLMA_40257_COPII_TransM_ERGL1B_sec_Sec12p_Sar1p_Sec23p_Sec24p_Bet1p_Bos1p_complex)
   H2O[endoplasmic reticulum] + GTP [endoplasmic reticulum] + KLMA_40257_M8 [endoplasmic reticulum] -> H+[endoplasmic reticulum] + GDP [endoplasmic reticulum] + phosphate [endoplasmic reticulum] + KLMA_40257_M8_COP_coated [endoplasmic reticulum]

2057. KLMA_40257_M8_COPII_common_ERGLA_Sec12p_Sar1p_Sec23p_Sec24p_Erv29p COPII formation (KLMA_40257_COPII_ERGL_sec_Sec13p_Sec31p_Sec16p_Sed4p_Sec5p_Sec17p_complex)
   KLMA_40257_M8_COP_coated [endoplasmic reticulum] -> KLMA 40257 M8 COP coated [cytoplasm]

2058. KLMA_40257_M8_COPII_common_ERGLA_Ypt1p_Uso1p_bug1p_Bet3p_Bet5p_Trs20p_Trs23p_Trs31p_Trs33p COPII fusion (KLMA_40257_COPII_ERGL_sec_Ypt1p_Uso1p_bug1p_Bet3p_Bet5p_Trs20p_Trs23p_Trs31p_Trs33p_complex)
   H2O [cytoplasm] + GTP [cytoplasm] + KLMA 40257 M8 COP coated [cytoplasm] -> H+ [cytoplasm] + phosphate [cytoplasm] + GDP [cytoplasm] + KLMA 40257 M8[Golgi] [Golgi]

2059. KLMA 40257 M9 ERAD misfold sec Kar2p complex (KLMA_40257_misfold_ERAD_sec_Kar2p_complex)
   19 H2O[endoplasmic reticulum] + 19 ATP [endoplasmic reticulum] + KLMA_40257_M9 [endoplasmic reticulum] -> 19 H+[endoplasmic reticulum] + 19 phosphate [endoplasmic reticulum] + 19 ADP [endoplasmic reticulum] + KLMA_40257_M9_misf [endoplasmic reticulum]

2060. KLMA_40257_M9_ER demanosylation_s_ERAD3A_sec_Mns1p_complex (KLMA_40257_ERAD3A_sec_Mns1p_complex)
   2 H2O[endoplasmic reticulum] + KLMA_40257_M9_misf_G1 [endoplasmic reticulum] -> 2 D-mannose [endoplasmic reticulum] + KLMA_40257_M9_misf_G2 [endoplasmic reticulum]

2061. KLMA_40257_M9_ERNG_FL_NG_Htm1p_Pdi1P complex ER demanosylation (KLMA_40257_ERAD4A_sec_Mnl1p_Pdi1p_complex)
   2 H2O[endoplasmic reticulum] + KLMA_40257_M9_misf_G2 [endoplasmic reticulum] -> 2 D-mannose [endoplasmic reticulum] + KLMA_40257_M9_misf_G3 [endoplasmic reticulum]

2062. KLMA 40257 M9 cycle accumulation sec acc kar2p complex (KLMA_40257_cycle_accumulation_sec_acc_Kar2p_complex)
   190 H2O[endoplasmic reticulum] + 190 ATP [endoplasmic reticulum] + KLMA_40257_M9_misf2 [endoplasmic reticulum] -> 190 H+[endoplasmic reticulum] + 190 phosphate [endoplasmic reticulum] + 190 ADP [endoplasmic reticulum] + KLMA_40257_M9_misfolding_acc [endoplasmic reticulum]

2063. KLMA 40266 ERAD misfold sec Kar2p complex (KLMA_40266_misfold_ERAD_sec_Kar2p_complex)
   20 H2O[endoplasmic reticulum] + 20 ATP [endoplasmic reticulum] + KLMA_40266 [endoplasmic reticulum] -> 20 H+[endoplasmic reticulum] + 20 phosphate [endoplasmic reticulum] + 20 ADP [endoplasmic reticulum] + KLMA_40266_misf [endoplasmic reticulum]

2064. KLMA 40266 cycle accumulation sec acc kar2p complex (KLMA_40266_cycle_accumulation_sec_acc_Kar2p_complex)
   200 H2O[endoplasmic reticulum] + 200 ATP [endoplasmic reticulum] + KLMA_40266_misf2 [endoplasmic reticulum] -> 200 H+[endoplasmic reticulum] + 200 phosphate [endoplasmic reticulum] + 200 ADP [endoplasmic reticulum] + KLMA_40266_misfolding_acc [endoplasmic reticulum]

2065. KLMA_40266_s_COPII_normal_ERGL1A_sec_Sec12p_Sar1p_Sec23p_Sec24p_Erv29p_Bet1p_Bos1p_complex Pre budding complex forming for soluble proteins (KLMA_40266_COPII_normal_ERGL1A_sec_Sec12p_Sar1p_Sec23p_Sec24p_Erv29p_Bet1p_Bos1p_complex)
   H2O[endoplasmic reticulum] + GTP [endoplasmic reticulum] + KLMA_40266 [endoplasmic reticulum] -> H+[endoplasmic reticulum] + GDP [endoplasmic reticulum] + phosphate [endoplasmic reticulum] + KLMA_40266_COP_coated [endoplasmic reticulum]

2066. KLMA_40266_COPII_common_ERGLA_Sec12p_Sar1p_Sec23p_Sec24p_Erv29p COPII formation (KLMA_40266_COPII_ERGL_sec_Sec13p_Sec31p_Sec16p_Sed4p_Sec5p_Sec17p_complex)
   KLMA_40266_COP_coated [endoplasmic reticulum] -> KLMA 40266 COP coated [cytoplasm]

2067. KLMA_40266_COPII_common_ERGLA_Ypt1p_Uso1p_bug1p_Bet3p_Bet5p_Trs20p_Trs23p_Trs31p_Trs33p COPII fusion (KLMA_40266_COPII_ERGL_sec_Ypt1p_Uso1p_bug1p_Bet3p_Bet5p_Trs20p_Trs23p_Trs31p_Trs33p_complex)
   H2O [cytoplasm] + GTP [cytoplasm] + KLMA 40266 COP coated [cytoplasm] -> H+ [cytoplasm] + phosphate [cytoplasm] + GDP [cytoplasm] + KLMA_40266[Golgi] [Golgi]

2068. KLMA_40267_OG_M1_ERNG_FLI_NG_Cwh41p_complex ER Glycan trimming I (KLMA_40267_ERNG_FLI_NG_sec_Cwh41p_complex)
   2 H2O[endoplasmic reticulum] + KLMA_40267_OG_M1_G3M9 [endoplasmic reticulum] -> 2 D-glucose[endoplasmic reticulum] + KLMA_40267_OG_M1_G2M9 [endoplasmic reticulum]

2069. KLMA_40267_OG_M1_ERNG_FLII_NG_Rot2p_complex ER Glycan trimming II (KLMA_40267_ERNG_FLII_NG_sec_Rot2p_complex)
   2 H2O[endoplasmic reticulum] + KLMA_40267_OG_M1_G2M9 [endoplasmic reticulum] -> 2 D-glucose[endoplasmic reticulum] + KLMA_40267_OG_M1_G1M9 [endoplasmic reticulum]

2070. KLMA_40267_OG_M1_ERNG_FLIII_NG_Rot2p_complex ER Glycan trimming III (KLMA_40267_ERNG_FLIII_NG_sec_Rot2p_complex)
   2 H2O[endoplasmic reticulum] + KLMA_40267_OG_M1_G1M9 [endoplasmic reticulum] -> 2 D-glucose[endoplasmic reticulum] + KLMA_40267_OG_M1_M9 [endoplasmic reticulum]

2071. KLMA_40267_OG_M1_ERNG_FLIV_NG_Mns1p_complex ER demanosylation I (KLMA_40267_ERNG_FLIV_NG_sec_Mns1p_complex)
   2 H2O[endoplasmic reticulum] + KLMA_40267_OG_M1_M9 [endoplasmic reticulum] -> 2 D-mannose [endoplasmic reticulum] + KLMA_40267_OG_M1_M8 [endoplasmic reticulum]

2072. KLMA_40267_OG_M1_M8_COPII_TransM_ERGL1B_sec_Sec12p_Sar1p_Sec23p_Sec24p_Bet1p_Bos1p_complex Pre budding complex forming for soluble proteins (KLMA_40267_COPII_TransM_ERGL1B_sec_Sec12p_Sar1p_Sec23p_Sec24p_Bet1p_Bos1p_complex)
   H2O[endoplasmic reticulum] + GTP [endoplasmic reticulum] + KLMA_40267_OG_M1_M8 [endoplasmic reticulum] -> H+[endoplasmic reticulum] + GDP [endoplasmic reticulum] + phosphate [endoplasmic reticulum] + KLMA_40267_OG_M1_M8_COP_coated [endoplasmic reticulum]

2073. KLMA_40267_OG_M1_M8_COPII_common_ERGLA_Sec12p_Sar1p_Sec23p_Sec24p_Erv29p COPII formation (KLMA_40267_COPII_ERGL_sec_Sec13p_Sec31p_Sec16p_Sed4p_Sec5p_Sec17p_complex)
   KLMA_40267_OG_M1_M8_COP_coated [endoplasmic reticulum] -> KLMA 40267 OG M1 M8 COP coated [cytoplasm]

2074. KLMA_40267_OG_M1_M8_COPII_common_ERGLA_Ypt1p_Uso1p_bug1p_Bet3p_Bet5p_Trs20p_Trs23p_Trs31p_Trs33p COPII fusion (KLMA_40267_COPII_ERGL_sec_Ypt1p_Uso1p_bug1p_Bet3p_Bet5p_Trs20p_Trs23p_Trs31p_Trs33p_complex)
   H2O [cytoplasm] + GTP [cytoplasm] + KLMA 40267 OG M1 M8 COP coated [cytoplasm] -> H+ [cytoplasm] + phosphate [cytoplasm] + GDP [cytoplasm] + KLMA 40267 OG M1 M8[Golgi] [Golgi]

2075. KLMA 40267 OG M1 M9 ERAD misfold sec Kar2p complex (KLMA_40267_misfold_ERAD_sec_Kar2p_complex)
   12 H2O[endoplasmic reticulum] + 12 ATP [endoplasmic reticulum] + KLMA_40267_OG_M1_M9 [endoplasmic reticulum] -> 12 H+[endoplasmic reticulum] + 12 phosphate [endoplasmic reticulum] + 12 ADP [endoplasmic reticulum] + KLMA_40267_OG_M1_M9_misf [endoplasmic reticulum]

2076. KLMA_40267_OG_M1_M9_ER demanosylation_s_ERAD3A_sec_Mns1p_complex (KLMA_40267_ERAD3A_sec_Mns1p_complex)
   2 H2O[endoplasmic reticulum] + KLMA_40267_OG_M1_M9_misf_G1 [endoplasmic reticulum] -> 2 D-mannose [endoplasmic reticulum] + KLMA_40267_OG_M1_M9_misf_G2 [endoplasmic reticulum]

2077. KLMA_40267_OG_M1_M9_ERNG_FL_NG_Htm1p_Pdi1P complex ER demanosylation (KLMA_40267_ERAD4A_sec_Mnl1p_Pdi1p_complex)
   2 H2O[endoplasmic reticulum] + KLMA_40267_OG_M1_M9_misf_G2 [endoplasmic reticulum] -> 2 D-mannose [endoplasmic reticulum] + KLMA_40267_OG_M1_M9_misf_G3 [endoplasmic reticulum]

2078. KLMA 40267 OG M1 M9 cycle accumulation sec acc kar2p complex (KLMA_40267_cycle_accumulation_sec_acc_Kar2p_complex)
   120 H2O[endoplasmic reticulum] + 120 ATP [endoplasmic reticulum] + KLMA_40267_OG_M1_M9_misf2 [endoplasmic reticulum] -> 120 H+[endoplasmic reticulum] + 120 phosphate [endoplasmic reticulum] + 120 ADP [endoplasmic reticulum] + KLMA_40267_OG_M1_M9_misfolding_acc [endoplasmic reticulum]

2079. dummyER_DSB_GPI_GPI transfer using sugar and lipid dispatched from misfolded GPI protein_GPIR_complex (dummyER_GPIRIB_sec_GPIR_complex)
   0.0394632 6-O-2-O-alpha-D-mannosyl-(1-2)-{alpha-D-mannosyl-2-O-((2-aminoethyl)phosphoryl)-(1-2)-alpha-D-mannosyl-(1-6)-2-O-((2-aminoethyl)phosphoryl)-alpha-D-mannosyl-(1-4)-alpha-D-glucosaminyl}-O-inositol-P-ceramide C (C26) [endoplasmic reticulum] + dummyER_DSB [endoplasmic reticulum] -> 0.0394632 H2O[endoplasmic reticulum] + dummyER_DSB_GPI_G6 [endoplasmic reticulum]

2080. dummyER_DSB_GPI_G6_OG_EROG_Pmt2p_Pmt5p_Pmt1p_Pmt6p_Pmt4p_Pmt3p_complex ER O-glycosylation (dummyER_OG_EROG_sec_Pmt2p_Pmt5p_Pmt1p_Pmt6p_Pmt4p_Pmt3p_complex)
   0.172611 dolichyl D-mannosyl phosphate [endoplasmic reticulum] + dummyER_DSB_GPI_G6 [endoplasmic reticulum] -> 0.172611 dolichyl phosphate[endoplasmic reticulum] + dummyER_DSB_GPI_G6_OG_M1 [endoplasmic reticulum]

2081. dummyER_DSB_GPI_G6_OG_M1_ERNG_NG_OSTC_complex ER N-glycosylation (dummyER_ERNG_NG_sec_OSTC_complex)
   0.332226 Glucose(3)Mannose(9)GlucoseNAc(2)-PP-dolichol [endoplasmic reticulum] + dummyER_DSB_GPI_G6_OG_M1 [endoplasmic reticulum] -> 0.332226 dolichyl phosphate[endoplasmic reticulum] + dummyER_DSB_GPI_G6_OG_M1_G3M9 [endoplasmic reticulum]

2082. dummyER_DSB_GPI_G6_OG_M1_ERNG_FLI_NG_Cwh41p_complex ER Glycan trimming I (dummyER_ERNG_FLI_NG_sec_Cwh41p_complex)
   0.332226 H2O[endoplasmic reticulum] + dummyER_DSB_GPI_G6_OG_M1_G3M9 [endoplasmic reticulum] -> 0.332226 D-glucose[endoplasmic reticulum] + dummyER_DSB_GPI_G6_OG_M1_G2M9 [endoplasmic reticulum]

2083. dummyER_DSB_GPI_G6_OG_M1_ERNG_FLII_NG_Rot2p_complex ER Glycan trimming II (dummyER_ERNG_FLII_NG_sec_Rot2p_complex)
   0.332226 H2O[endoplasmic reticulum] + dummyER_DSB_GPI_G6_OG_M1_G2M9 [endoplasmic reticulum] -> 0.332226 D-glucose[endoplasmic reticulum] + dummyER_DSB_GPI_G6_OG_M1_G1M9 [endoplasmic reticulum]

2084. dummyER_DSB_GPI_G6_OG_M1_ERNG_FLIII_NG_Rot2p_complex ER Glycan trimming III (dummyER_ERNG_FLIII_NG_sec_Rot2p_complex)
   0.332226 H2O[endoplasmic reticulum] + dummyER_DSB_GPI_G6_OG_M1_G1M9 [endoplasmic reticulum] -> 0.332226 D-glucose[endoplasmic reticulum] + dummyER_DSB_GPI_G6_OG_M1_M9 [endoplasmic reticulum]

2085. dummyER_DSB_GPI_G6_OG_M1_ERNG_FLIV_NG_Mns1p_complex ER demanosylation I (dummyER_ERNG_FLIV_NG_sec_Mns1p_complex)
   0.332226 H2O[endoplasmic reticulum] + dummyER_DSB_GPI_G6_OG_M1_M9 [endoplasmic reticulum] -> 0.332226 D-mannose [endoplasmic reticulum] + dummyER_DSB_GPI_G6_OG_M1_M8 [endoplasmic reticulum]

2086. dummyER_DSB_GPI_G6_OG_M1_M8_COPII_GPI_ERGL1C_sec_Sec12p_Sar1p_Sec23p_Sec24p_Emp24p_Erp1p_Erp2p_Erv25p_Bos1p_Bet1p_complex Pre budding complex forming for GPI-anchored proteins (dummyER_COPII_GPI_ERGL1C_sec_Sec12p_Sar1p_Sec23p_Sec24p_Emp24p_Erp1p_Erp2p_Erv25p_Bos1p_Bet1p_complex)
   H2O[endoplasmic reticulum] + GTP [endoplasmic reticulum] + dummyER_DSB_GPI_G6_OG_M1_M8 [endoplasmic reticulum] -> H+[endoplasmic reticulum] + GDP [endoplasmic reticulum] + phosphate [endoplasmic reticulum] + dummyER_DSB_GPI_G6_OG_M1_M8_GPI_G1_COP [endoplasmic reticulum]

2087. dummyER_DSB_GPI_G6_OG_M1_M8_COPII_GPI_ERGLB_Sec13p_Sec31p_Sec16p_Sed4p_Sec5p_Sec17p COPII formation (dummyER_COPII_ERGL_sec_Sec13p_Sec31p_Sec16p_Sed4p_Sec5p_Sec17p_complex)
   dummyER_DSB_GPI_G6_OG_M1_M8_GPI_G1_COP [endoplasmic reticulum] -> dummyER DSB GPI G6 OG M1 M8 GPI G2 COP [cytoplasm]

2088. dummyER_DSB_GPI_G6_OG_M1_M8_COPII_GPI_ERGLB_Ypt1p_Uso1p_bug1p_Bet3p_Bet5p_Trs20p_Trs23p_Trs31p_Trs33p COPII fusion (dummyER_COPII_ERGL_sec_Ypt1p_Uso1p_bug1p_Bet3p_Bet5p_Trs20p_Trs23p_Trs31p_Trs33p_complex)
   H2O [cytoplasm] + GTP [cytoplasm] + dummyER DSB GPI G6 OG M1 M8 GPI G2 COP [cytoplasm] -> H+ [cytoplasm] + phosphate [cytoplasm] + GDP [cytoplasm] + dummyER DSB GPI G6 OG M1 M8[Golgi] [Golgi]

2089. KLMA 40309 ERAD misfold sec Kar2p complex (KLMA_40309_misfold_ERAD_sec_Kar2p_complex)
   5 H2O[endoplasmic reticulum] + 5 ATP [endoplasmic reticulum] + KLMA_40309 [endoplasmic reticulum] -> 5 H+[endoplasmic reticulum] + 5 phosphate [endoplasmic reticulum] + 5 ADP [endoplasmic reticulum] + KLMA_40309_misf [endoplasmic reticulum]

2090. KLMA 40309 cycle accumulation sec acc kar2p complex (KLMA_40309_cycle_accumulation_sec_acc_Kar2p_complex)
   50 H2O[endoplasmic reticulum] + 50 ATP [endoplasmic reticulum] + KLMA_40309_misf2 [endoplasmic reticulum] -> 50 H+[endoplasmic reticulum] + 50 phosphate [endoplasmic reticulum] + 50 ADP [endoplasmic reticulum] + KLMA_40309_misfolding_acc [endoplasmic reticulum]

2091. KLMA_40309_COPII_TransM_ERGL1B_sec_Sec12p_Sar1p_Sec23p_Sec24p_Bet1p_Bos1p_complex Pre budding complex forming for soluble proteins (KLMA_40309_COPII_TransM_ERGL1B_sec_Sec12p_Sar1p_Sec23p_Sec24p_Bet1p_Bos1p_complex)
   H2O[endoplasmic reticulum] + GTP [endoplasmic reticulum] + KLMA_40309 [endoplasmic reticulum] -> H+[endoplasmic reticulum] + GDP [endoplasmic reticulum] + phosphate [endoplasmic reticulum] + KLMA_40309_COP_coated [endoplasmic reticulum]

2092. KLMA_40309_COPII_common_ERGLA_Sec12p_Sar1p_Sec23p_Sec24p_Erv29p COPII formation (KLMA_40309_COPII_ERGL_sec_Sec13p_Sec31p_Sec16p_Sed4p_Sec5p_Sec17p_complex)
   KLMA_40309_COP_coated [endoplasmic reticulum] -> KLMA 40309 COP coated [cytoplasm]

2093. KLMA_40309_COPII_common_ERGLA_Ypt1p_Uso1p_bug1p_Bet3p_Bet5p_Trs20p_Trs23p_Trs31p_Trs33p COPII fusion (KLMA_40309_COPII_ERGL_sec_Ypt1p_Uso1p_bug1p_Bet3p_Bet5p_Trs20p_Trs23p_Trs31p_Trs33p_complex)
   H2O [cytoplasm] + GTP [cytoplasm] + KLMA 40309 COP coated [cytoplasm] -> H+ [cytoplasm] + phosphate [cytoplasm] + GDP [cytoplasm] + KLMA_40309[Golgi] [Golgi]

2094. KLMA_40337_OG_M1_ERNG_FLI_NG_Cwh41p_complex ER Glycan trimming I (KLMA_40337_ERNG_FLI_NG_sec_Cwh41p_complex)
   2 H2O[endoplasmic reticulum] + KLMA_40337_OG_M1_G3M9 [endoplasmic reticulum] -> 2 D-glucose[endoplasmic reticulum] + KLMA_40337_OG_M1_G2M9 [endoplasmic reticulum]

2095. KLMA_40337_OG_M1_ERNG_FLII_NG_Rot2p_complex ER Glycan trimming II (KLMA_40337_ERNG_FLII_NG_sec_Rot2p_complex)
   2 H2O[endoplasmic reticulum] + KLMA_40337_OG_M1_G2M9 [endoplasmic reticulum] -> 2 D-glucose[endoplasmic reticulum] + KLMA_40337_OG_M1_G1M9 [endoplasmic reticulum]

2096. KLMA_40337_OG_M1_ERNG_FLIII_NG_Rot2p_complex ER Glycan trimming III (KLMA_40337_ERNG_FLIII_NG_sec_Rot2p_complex)
   2 H2O[endoplasmic reticulum] + KLMA_40337_OG_M1_G1M9 [endoplasmic reticulum] -> 2 D-glucose[endoplasmic reticulum] + KLMA_40337_OG_M1_M9 [endoplasmic reticulum]

2097. KLMA_40337_OG_M1_ERNG_FLIV_NG_Mns1p_complex ER demanosylation I (KLMA_40337_ERNG_FLIV_NG_sec_Mns1p_complex)
   2 H2O[endoplasmic reticulum] + KLMA_40337_OG_M1_M9 [endoplasmic reticulum] -> 2 D-mannose [endoplasmic reticulum] + KLMA_40337_OG_M1_M8 [endoplasmic reticulum]

2098. KLMA_40337_OG_M1_M8_COPII_TransM_ERGL1B_sec_Sec12p_Sar1p_Sec23p_Sec24p_Bet1p_Bos1p_complex Pre budding complex forming for soluble proteins (KLMA_40337_COPII_TransM_ERGL1B_sec_Sec12p_Sar1p_Sec23p_Sec24p_Bet1p_Bos1p_complex)
   H2O[endoplasmic reticulum] + GTP [endoplasmic reticulum] + KLMA_40337_OG_M1_M8 [endoplasmic reticulum] -> H+[endoplasmic reticulum] + GDP [endoplasmic reticulum] + phosphate [endoplasmic reticulum] + KLMA_40337_OG_M1_M8_COP_coated [endoplasmic reticulum]

2099. KLMA_40337_OG_M1_M8_COPII_common_ERGLA_Sec12p_Sar1p_Sec23p_Sec24p_Erv29p COPII formation (KLMA_40337_COPII_ERGL_sec_Sec13p_Sec31p_Sec16p_Sed4p_Sec5p_Sec17p_complex)
   KLMA_40337_OG_M1_M8_COP_coated [endoplasmic reticulum] -> KLMA 40337 OG M1 M8 COP coated [cytoplasm]

2100. KLMA_40337_OG_M1_M8_COPII_common_ERGLA_Ypt1p_Uso1p_bug1p_Bet3p_Bet5p_Trs20p_Trs23p_Trs31p_Trs33p COPII fusion (KLMA_40337_COPII_ERGL_sec_Ypt1p_Uso1p_bug1p_Bet3p_Bet5p_Trs20p_Trs23p_Trs31p_Trs33p_complex)
   H2O [cytoplasm] + GTP [cytoplasm] + KLMA 40337 OG M1 M8 COP coated [cytoplasm] -> H+ [cytoplasm] + phosphate [cytoplasm] + GDP [cytoplasm] + KLMA 40337 OG M1 M8[Golgi] [Golgi]

2101. KLMA 40337 OG M1 M9 ERAD misfold sec Kar2p complex (KLMA_40337_misfold_ERAD_sec_Kar2p_complex)
   21 H2O[endoplasmic reticulum] + 21 ATP [endoplasmic reticulum] + KLMA_40337_OG_M1_M9 [endoplasmic reticulum] -> 21 H+[endoplasmic reticulum] + 21 phosphate [endoplasmic reticulum] + 21 ADP [endoplasmic reticulum] + KLMA_40337_OG_M1_M9_misf [endoplasmic reticulum]

2102. KLMA_40337_OG_M1_M9_ER demanosylation_s_ERAD3A_sec_Mns1p_complex (KLMA_40337_ERAD3A_sec_Mns1p_complex)
   2 H2O[endoplasmic reticulum] + KLMA_40337_OG_M1_M9_misf_G1 [endoplasmic reticulum] -> 2 D-mannose [endoplasmic reticulum] + KLMA_40337_OG_M1_M9_misf_G2 [endoplasmic reticulum]

2103. KLMA_40337_OG_M1_M9_ERNG_FL_NG_Htm1p_Pdi1P complex ER demanosylation (KLMA_40337_ERAD4A_sec_Mnl1p_Pdi1p_complex)
   2 H2O[endoplasmic reticulum] + KLMA_40337_OG_M1_M9_misf_G2 [endoplasmic reticulum] -> 2 D-mannose [endoplasmic reticulum] + KLMA_40337_OG_M1_M9_misf_G3 [endoplasmic reticulum]

2104. KLMA 40337 OG M1 M9 cycle accumulation sec acc kar2p complex (KLMA_40337_cycle_accumulation_sec_acc_Kar2p_complex)
   210 H2O[endoplasmic reticulum] + 210 ATP [endoplasmic reticulum] + KLMA_40337_OG_M1_M9_misf2 [endoplasmic reticulum] -> 210 H+[endoplasmic reticulum] + 210 phosphate [endoplasmic reticulum] + 210 ADP [endoplasmic reticulum] + KLMA_40337_OG_M1_M9_misfolding_acc [endoplasmic reticulum]

2105. KLMA_40343_OG_M1_ERNG_FLI_NG_Cwh41p_complex ER Glycan trimming I (KLMA_40343_ERNG_FLI_NG_sec_Cwh41p_complex)
   4 H2O[endoplasmic reticulum] + KLMA_40343_OG_M1_G3M9 [endoplasmic reticulum] -> 4 D-glucose[endoplasmic reticulum] + KLMA_40343_OG_M1_G2M9 [endoplasmic reticulum]

2106. KLMA_40343_OG_M1_ERNG_FLII_NG_Rot2p_complex ER Glycan trimming II (KLMA_40343_ERNG_FLII_NG_sec_Rot2p_complex)
   4 H2O[endoplasmic reticulum] + KLMA_40343_OG_M1_G2M9 [endoplasmic reticulum] -> 4 D-glucose[endoplasmic reticulum] + KLMA_40343_OG_M1_G1M9 [endoplasmic reticulum]

2107. KLMA_40343_OG_M1_ERNG_FLIII_NG_Rot2p_complex ER Glycan trimming III (KLMA_40343_ERNG_FLIII_NG_sec_Rot2p_complex)
   4 H2O[endoplasmic reticulum] + KLMA_40343_OG_M1_G1M9 [endoplasmic reticulum] -> 4 D-glucose[endoplasmic reticulum] + KLMA_40343_OG_M1_M9 [endoplasmic reticulum]

2108. KLMA_40343_OG_M1_ERNG_FLIV_NG_Mns1p_complex ER demanosylation I (KLMA_40343_ERNG_FLIV_NG_sec_Mns1p_complex)
   4 H2O[endoplasmic reticulum] + KLMA_40343_OG_M1_M9 [endoplasmic reticulum] -> 4 D-mannose [endoplasmic reticulum] + KLMA_40343_OG_M1_M8 [endoplasmic reticulum]

2109. KLMA_40343_OG_M1_M8_s_COPII_normal_ERGL1A_sec_Sec12p_Sar1p_Sec23p_Sec24p_Erv29p_Bet1p_Bos1p_complex Pre budding complex forming for soluble proteins (KLMA_40343_COPII_normal_ERGL1A_sec_Sec12p_Sar1p_Sec23p_Sec24p_Erv29p_Bet1p_Bos1p_complex)
   H2O[endoplasmic reticulum] + GTP [endoplasmic reticulum] + KLMA_40343_OG_M1_M8 [endoplasmic reticulum] -> H+[endoplasmic reticulum] + GDP [endoplasmic reticulum] + phosphate [endoplasmic reticulum] + KLMA_40343_OG_M1_M8_COP_coated [endoplasmic reticulum]

2110. KLMA_40343_OG_M1_M8_COPII_common_ERGLA_Sec12p_Sar1p_Sec23p_Sec24p_Erv29p COPII formation (KLMA_40343_COPII_ERGL_sec_Sec13p_Sec31p_Sec16p_Sed4p_Sec5p_Sec17p_complex)
   KLMA_40343_OG_M1_M8_COP_coated [endoplasmic reticulum] -> KLMA 40343 OG M1 M8 COP coated [cytoplasm]

2111. KLMA_40343_OG_M1_M8_COPII_common_ERGLA_Ypt1p_Uso1p_bug1p_Bet3p_Bet5p_Trs20p_Trs23p_Trs31p_Trs33p COPII fusion (KLMA_40343_COPII_ERGL_sec_Ypt1p_Uso1p_bug1p_Bet3p_Bet5p_Trs20p_Trs23p_Trs31p_Trs33p_complex)
   H2O [cytoplasm] + GTP [cytoplasm] + KLMA 40343 OG M1 M8 COP coated [cytoplasm] -> H+ [cytoplasm] + phosphate [cytoplasm] + GDP [cytoplasm] + KLMA 40343 OG M1 M8[Golgi] [Golgi]

2112. KLMA 40343 OG M1 M9 ERAD misfold sec Kar2p complex (KLMA_40343_misfold_ERAD_sec_Kar2p_complex)
   7 H2O[endoplasmic reticulum] + 7 ATP [endoplasmic reticulum] + KLMA_40343_OG_M1_M9 [endoplasmic reticulum] -> 7 H+[endoplasmic reticulum] + 7 phosphate [endoplasmic reticulum] + 7 ADP [endoplasmic reticulum] + KLMA_40343_OG_M1_M9_misf [endoplasmic reticulum]

2113. KLMA_40343_OG_M1_M9_ER demanosylation_s_ERAD3A_sec_Mns1p_complex (KLMA_40343_ERAD3A_sec_Mns1p_complex)
   4 H2O[endoplasmic reticulum] + KLMA_40343_OG_M1_M9_misf_G1 [endoplasmic reticulum] -> 4 D-mannose [endoplasmic reticulum] + KLMA_40343_OG_M1_M9_misf_G2 [endoplasmic reticulum]

2114. KLMA_40343_OG_M1_M9_ERNG_FL_NG_Htm1p_Pdi1P complex ER demanosylation (KLMA_40343_ERAD4A_sec_Mnl1p_Pdi1p_complex)
   4 H2O[endoplasmic reticulum] + KLMA_40343_OG_M1_M9_misf_G2 [endoplasmic reticulum] -> 4 D-mannose [endoplasmic reticulum] + KLMA_40343_OG_M1_M9_misf_G3 [endoplasmic reticulum]

2115. KLMA 40343 OG M1 M9 cycle accumulation sec acc kar2p complex (KLMA_40343_cycle_accumulation_sec_acc_Kar2p_complex)
   70 H2O[endoplasmic reticulum] + 70 ATP [endoplasmic reticulum] + KLMA_40343_OG_M1_M9_misf2 [endoplasmic reticulum] -> 70 H+[endoplasmic reticulum] + 70 phosphate [endoplasmic reticulum] + 70 ADP [endoplasmic reticulum] + KLMA_40343_OG_M1_M9_misfolding_acc [endoplasmic reticulum]

2116. KLMA_40359_OG_M1_ERNG_FLI_NG_Cwh41p_complex ER Glycan trimming I (KLMA_40359_ERNG_FLI_NG_sec_Cwh41p_complex)
   2 H2O[endoplasmic reticulum] + KLMA_40359_OG_M1_G3M9 [endoplasmic reticulum] -> 2 D-glucose[endoplasmic reticulum] + KLMA_40359_OG_M1_G2M9 [endoplasmic reticulum]

2117. KLMA_40359_OG_M1_ERNG_FLII_NG_Rot2p_complex ER Glycan trimming II (KLMA_40359_ERNG_FLII_NG_sec_Rot2p_complex)
   2 H2O[endoplasmic reticulum] + KLMA_40359_OG_M1_G2M9 [endoplasmic reticulum] -> 2 D-glucose[endoplasmic reticulum] + KLMA_40359_OG_M1_G1M9 [endoplasmic reticulum]

2118. KLMA_40359_OG_M1_ERNG_FLIII_NG_Rot2p_complex ER Glycan trimming III (KLMA_40359_ERNG_FLIII_NG_sec_Rot2p_complex)
   2 H2O[endoplasmic reticulum] + KLMA_40359_OG_M1_G1M9 [endoplasmic reticulum] -> 2 D-glucose[endoplasmic reticulum] + KLMA_40359_OG_M1_M9 [endoplasmic reticulum]

2119. KLMA_40359_OG_M1_ERNG_FLIV_NG_Mns1p_complex ER demanosylation I (KLMA_40359_ERNG_FLIV_NG_sec_Mns1p_complex)
   2 H2O[endoplasmic reticulum] + KLMA_40359_OG_M1_M9 [endoplasmic reticulum] -> 2 D-mannose [endoplasmic reticulum] + KLMA_40359_OG_M1_M8 [endoplasmic reticulum]

2120. KLMA_40359_OG_M1_M8_s_COPII_normal_ERGL1A_sec_Sec12p_Sar1p_Sec23p_Sec24p_Erv29p_Bet1p_Bos1p_complex Pre budding complex forming for soluble proteins (KLMA_40359_COPII_normal_ERGL1A_sec_Sec12p_Sar1p_Sec23p_Sec24p_Erv29p_Bet1p_Bos1p_complex)
   H2O[endoplasmic reticulum] + GTP [endoplasmic reticulum] + KLMA_40359_OG_M1_M8 [endoplasmic reticulum] -> H+[endoplasmic reticulum] + GDP [endoplasmic reticulum] + phosphate [endoplasmic reticulum] + KLMA_40359_OG_M1_M8_COP_coated [endoplasmic reticulum]

2121. KLMA_40359_OG_M1_M8_COPII_common_ERGLA_Sec12p_Sar1p_Sec23p_Sec24p_Erv29p COPII formation (KLMA_40359_COPII_ERGL_sec_Sec13p_Sec31p_Sec16p_Sed4p_Sec5p_Sec17p_complex)
   KLMA_40359_OG_M1_M8_COP_coated [endoplasmic reticulum] -> KLMA 40359 OG M1 M8 COP coated [cytoplasm]

2122. KLMA_40359_OG_M1_M8_COPII_common_ERGLA_Ypt1p_Uso1p_bug1p_Bet3p_Bet5p_Trs20p_Trs23p_Trs31p_Trs33p COPII fusion (KLMA_40359_COPII_ERGL_sec_Ypt1p_Uso1p_bug1p_Bet3p_Bet5p_Trs20p_Trs23p_Trs31p_Trs33p_complex)
   H2O [cytoplasm] + GTP [cytoplasm] + KLMA 40359 OG M1 M8 COP coated [cytoplasm] -> H+ [cytoplasm] + phosphate [cytoplasm] + GDP [cytoplasm] + KLMA 40359 OG M1 M8[Golgi] [Golgi]

2123. KLMA 40359 OG M1 M9 ERAD misfold sec Kar2p complex (KLMA_40359_misfold_ERAD_sec_Kar2p_complex)
   10 H2O[endoplasmic reticulum] + 10 ATP [endoplasmic reticulum] + KLMA_40359_OG_M1_M9 [endoplasmic reticulum] -> 10 H+[endoplasmic reticulum] + 10 phosphate [endoplasmic reticulum] + 10 ADP [endoplasmic reticulum] + KLMA_40359_OG_M1_M9_misf [endoplasmic reticulum]

2124. KLMA_40359_OG_M1_M9_ER demanosylation_s_ERAD3A_sec_Mns1p_complex (KLMA_40359_ERAD3A_sec_Mns1p_complex)
   2 H2O[endoplasmic reticulum] + KLMA_40359_OG_M1_M9_misf_G1 [endoplasmic reticulum] -> 2 D-mannose [endoplasmic reticulum] + KLMA_40359_OG_M1_M9_misf_G2 [endoplasmic reticulum]

2125. KLMA_40359_OG_M1_M9_ERNG_FL_NG_Htm1p_Pdi1P complex ER demanosylation (KLMA_40359_ERAD4A_sec_Mnl1p_Pdi1p_complex)
   2 H2O[endoplasmic reticulum] + KLMA_40359_OG_M1_M9_misf_G2 [endoplasmic reticulum] -> 2 D-mannose [endoplasmic reticulum] + KLMA_40359_OG_M1_M9_misf_G3 [endoplasmic reticulum]

2126. KLMA 40359 OG M1 M9 cycle accumulation sec acc kar2p complex (KLMA_40359_cycle_accumulation_sec_acc_Kar2p_complex)
   100 H2O[endoplasmic reticulum] + 100 ATP [endoplasmic reticulum] + KLMA_40359_OG_M1_M9_misf2 [endoplasmic reticulum] -> 100 H+[endoplasmic reticulum] + 100 phosphate [endoplasmic reticulum] + 100 ADP [endoplasmic reticulum] + KLMA_40359_OG_M1_M9_misfolding_acc [endoplasmic reticulum]

2127. KLMA 40361 OG M1 ERAD misfold sec Kar2p complex (KLMA_40361_misfold_ERAD_sec_Kar2p_complex)
   11 H2O[endoplasmic reticulum] + 11 ATP [endoplasmic reticulum] + KLMA_40361_OG_M1 [endoplasmic reticulum] -> 11 H+[endoplasmic reticulum] + 11 phosphate [endoplasmic reticulum] + 11 ADP [endoplasmic reticulum] + KLMA_40361_OG_M1_misf [endoplasmic reticulum]

2128. KLMA 40361 OG M1 cycle accumulation sec acc kar2p complex (KLMA_40361_cycle_accumulation_sec_acc_Kar2p_complex)
   110 H2O[endoplasmic reticulum] + 110 ATP [endoplasmic reticulum] + KLMA_40361_OG_M1_misf2 [endoplasmic reticulum] -> 110 H+[endoplasmic reticulum] + 110 phosphate [endoplasmic reticulum] + 110 ADP [endoplasmic reticulum] + KLMA_40361_OG_M1_misfolding_acc [endoplasmic reticulum]

2129. KLMA_40361_OG_M1_COPII_TransM_ERGL1B_sec_Sec12p_Sar1p_Sec23p_Sec24p_Bet1p_Bos1p_complex Pre budding complex forming for soluble proteins (KLMA_40361_COPII_TransM_ERGL1B_sec_Sec12p_Sar1p_Sec23p_Sec24p_Bet1p_Bos1p_complex)
   H2O[endoplasmic reticulum] + GTP [endoplasmic reticulum] + KLMA_40361_OG_M1 [endoplasmic reticulum] -> H+[endoplasmic reticulum] + GDP [endoplasmic reticulum] + phosphate [endoplasmic reticulum] + KLMA_40361_OG_M1_COP_coated [endoplasmic reticulum]

2130. KLMA_40361_OG_M1_COPII_common_ERGLA_Sec12p_Sar1p_Sec23p_Sec24p_Erv29p COPII formation (KLMA_40361_COPII_ERGL_sec_Sec13p_Sec31p_Sec16p_Sed4p_Sec5p_Sec17p_complex)
   KLMA_40361_OG_M1_COP_coated [endoplasmic reticulum] -> KLMA 40361 OG M1 COP coated [cytoplasm]

2131. KLMA_40361_OG_M1_COPII_common_ERGLA_Ypt1p_Uso1p_bug1p_Bet3p_Bet5p_Trs20p_Trs23p_Trs31p_Trs33p COPII fusion (KLMA_40361_COPII_ERGL_sec_Ypt1p_Uso1p_bug1p_Bet3p_Bet5p_Trs20p_Trs23p_Trs31p_Trs33p_complex)
   H2O [cytoplasm] + GTP [cytoplasm] + KLMA 40361 OG M1 COP coated [cytoplasm] -> H+ [cytoplasm] + phosphate [cytoplasm] + GDP [cytoplasm] + KLMA 40361 OG M1[Golgi] [Golgi]

2132. KLMA_40368_DSB_PDI_BIP_NEFS_complex Formation of folding complex with Kar2ATP and disulfide bond formation (KLMA_40368_DSB_sec_BIP_NEFS_complex)
   9.3 H2O[endoplasmic reticulum] + 9.3 ATP [endoplasmic reticulum] + KLMA_40368 [endoplasmic reticulum] -> 9.3 H+[endoplasmic reticulum] + 9.3 phosphate [endoplasmic reticulum] + 9.3 ADP [endoplasmic reticulum] + KLMA_40368_Kar2ATPcplx [endoplasmic reticulum]

2133. KLMA_40368_DSB_OG_M1_ERNG_FLI_NG_Cwh41p_complex ER Glycan trimming I (KLMA_40368_ERNG_FLI_NG_sec_Cwh41p_complex)
   H2O[endoplasmic reticulum] + KLMA_40368_DSB_OG_M1_G3M9 [endoplasmic reticulum] -> D-glucose[endoplasmic reticulum] + KLMA_40368_DSB_OG_M1_G2M9 [endoplasmic reticulum]

2134. KLMA_40368_DSB_OG_M1_ERNG_FLII_NG_Rot2p_complex ER Glycan trimming II (KLMA_40368_ERNG_FLII_NG_sec_Rot2p_complex)
   H2O[endoplasmic reticulum] + KLMA_40368_DSB_OG_M1_G2M9 [endoplasmic reticulum] -> D-glucose[endoplasmic reticulum] + KLMA_40368_DSB_OG_M1_G1M9 [endoplasmic reticulum]

2135. KLMA_40368_DSB_OG_M1_ERNG_FLIII_NG_Rot2p_complex ER Glycan trimming III (KLMA_40368_ERNG_FLIII_NG_sec_Rot2p_complex)
   H2O[endoplasmic reticulum] + KLMA_40368_DSB_OG_M1_G1M9 [endoplasmic reticulum] -> D-glucose[endoplasmic reticulum] + KLMA_40368_DSB_OG_M1_M9 [endoplasmic reticulum]

2136. KLMA_40368_DSB_OG_M1_ERNG_FLIV_NG_Mns1p_complex ER demanosylation I (KLMA_40368_ERNG_FLIV_NG_sec_Mns1p_complex)
   H2O[endoplasmic reticulum] + KLMA_40368_DSB_OG_M1_M9 [endoplasmic reticulum] -> D-mannose [endoplasmic reticulum] + KLMA_40368_DSB_OG_M1_M8 [endoplasmic reticulum]

2137. KLMA_40368_DSB_OG_M1_M8_s_COPII_normal_ERGL1A_sec_Sec12p_Sar1p_Sec23p_Sec24p_Erv29p_Bet1p_Bos1p_complex Pre budding complex forming for soluble proteins (KLMA_40368_COPII_normal_ERGL1A_sec_Sec12p_Sar1p_Sec23p_Sec24p_Erv29p_Bet1p_Bos1p_complex)
   H2O[endoplasmic reticulum] + GTP [endoplasmic reticulum] + KLMA_40368_DSB_OG_M1_M8 [endoplasmic reticulum] -> H+[endoplasmic reticulum] + GDP [endoplasmic reticulum] + phosphate [endoplasmic reticulum] + KLMA_40368_DSB_OG_M1_M8_COP_coated [endoplasmic reticulum]

2138. KLMA_40368_DSB_OG_M1_M8_COPII_common_ERGLA_Sec12p_Sar1p_Sec23p_Sec24p_Erv29p COPII formation (KLMA_40368_COPII_ERGL_sec_Sec13p_Sec31p_Sec16p_Sed4p_Sec5p_Sec17p_complex)
   KLMA_40368_DSB_OG_M1_M8_COP_coated [endoplasmic reticulum] -> KLMA 40368 DSB OG M1 M8 COP coated [cytoplasm]

2139. KLMA_40368_DSB_OG_M1_M8_COPII_common_ERGLA_Ypt1p_Uso1p_bug1p_Bet3p_Bet5p_Trs20p_Trs23p_Trs31p_Trs33p COPII fusion (KLMA_40368_COPII_ERGL_sec_Ypt1p_Uso1p_bug1p_Bet3p_Bet5p_Trs20p_Trs23p_Trs31p_Trs33p_complex)
   H2O [cytoplasm] + GTP [cytoplasm] + KLMA 40368 DSB OG M1 M8 COP coated [cytoplasm] -> H+ [cytoplasm] + phosphate [cytoplasm] + GDP [cytoplasm] + KLMA 40368 DSB OG M1 M8[Golgi] [Golgi]

2140. KLMA 40368 DSB OG M1 M9 ERAD misfold sec Kar2p complex (KLMA_40368_misfold_ERAD_sec_Kar2p_complex)
   9 H2O[endoplasmic reticulum] + 9 ATP [endoplasmic reticulum] + KLMA_40368_DSB_OG_M1_M9 [endoplasmic reticulum] -> 9 H+[endoplasmic reticulum] + 9 phosphate [endoplasmic reticulum] + 9 ADP [endoplasmic reticulum] + KLMA_40368_DSB_OG_M1_M9_misf [endoplasmic reticulum]

2141. KLMA 40368 DSB OG M1 M9 ERAD2A sec Pdi1p complex (KLMA_40368_ERAD2A_sec_Pdi1p_complex)
   2 glutathione [endoplasmic reticulum] + KLMA_40368_DSB_OG_M1_M9_misf [endoplasmic reticulum] -> 2 H+[endoplasmic reticulum] + glutathione disulfide [endoplasmic reticulum] + KLMA_40368_DSB_OG_M1_M9_misf_G1 [endoplasmic reticulum]

2142. KLMA_40368_DSB_OG_M1_M9_ER demanosylation_s_ERAD3A_sec_Mns1p_complex (KLMA_40368_ERAD3A_sec_Mns1p_complex)
   H2O[endoplasmic reticulum] + KLMA_40368_DSB_OG_M1_M9_misf_G1 [endoplasmic reticulum] -> D-mannose [endoplasmic reticulum] + KLMA_40368_DSB_OG_M1_M9_misf_G2 [endoplasmic reticulum]

2143. KLMA_40368_DSB_OG_M1_M9_ERNG_FL_NG_Htm1p_Pdi1P complex ER demanosylation (KLMA_40368_ERAD4A_sec_Mnl1p_Pdi1p_complex)
   H2O[endoplasmic reticulum] + KLMA_40368_DSB_OG_M1_M9_misf_G2 [endoplasmic reticulum] -> D-mannose [endoplasmic reticulum] + KLMA_40368_DSB_OG_M1_M9_misf_G3 [endoplasmic reticulum]

2144. KLMA 40368 DSB OG M1 M9 cycle accumulation sec pdi1p ero1p complex (KLMA_40368_cycle_accumulation_sec_pdi1p_ero1p_complex)
   10 oxygen[endoplasmic reticulum] + 20 glutathione [endoplasmic reticulum] + KLMA_40368_DSB_OG_M1_M9_misf [endoplasmic reticulum] -> 10 glutathione disulfide [endoplasmic reticulum] + 10 hydrogen peroxide [endoplasmic reticulum] + KLMA_40368_DSB_OG_M1_M9_misf2 [endoplasmic reticulum]

2145. KLMA 40368 DSB OG M1 M9 cycle accumulation sec acc kar2p complex (KLMA_40368_cycle_accumulation_sec_acc_Kar2p_complex)
   90 H2O[endoplasmic reticulum] + 90 ATP [endoplasmic reticulum] + KLMA_40368_DSB_OG_M1_M9_misf2 [endoplasmic reticulum] -> 90 H+[endoplasmic reticulum] + 90 phosphate [endoplasmic reticulum] + 90 ADP [endoplasmic reticulum] + KLMA_40368_DSB_OG_M1_M9_misfolding_acc [endoplasmic reticulum]

2146. KLMA_40391_ERNG_FLI_NG_Cwh41p_complex ER Glycan trimming I (KLMA_40391_ERNG_FLI_NG_sec_Cwh41p_complex)
   3 H2O[endoplasmic reticulum] + KLMA_40391_G3M9 [endoplasmic reticulum] -> 3 D-glucose[endoplasmic reticulum] + KLMA_40391_G2M9 [endoplasmic reticulum]

2147. KLMA_40391_ERNG_FLII_NG_Rot2p_complex ER Glycan trimming II (KLMA_40391_ERNG_FLII_NG_sec_Rot2p_complex)
   3 H2O[endoplasmic reticulum] + KLMA_40391_G2M9 [endoplasmic reticulum] -> 3 D-glucose[endoplasmic reticulum] + KLMA_40391_G1M9 [endoplasmic reticulum]

2148. KLMA_40391_ERNG_FLIII_NG_Rot2p_complex ER Glycan trimming III (KLMA_40391_ERNG_FLIII_NG_sec_Rot2p_complex)
   3 H2O[endoplasmic reticulum] + KLMA_40391_G1M9 [endoplasmic reticulum] -> 3 D-glucose[endoplasmic reticulum] + KLMA_40391_M9 [endoplasmic reticulum]

2149. KLMA_40391_ERNG_FLIV_NG_Mns1p_complex ER demanosylation I (KLMA_40391_ERNG_FLIV_NG_sec_Mns1p_complex)
   3 H2O[endoplasmic reticulum] + KLMA_40391_M9 [endoplasmic reticulum] -> 3 D-mannose [endoplasmic reticulum] + KLMA_40391_M8 [endoplasmic reticulum]

2150. KLMA_40391_M8_s_COPII_normal_ERGL1A_sec_Sec12p_Sar1p_Sec23p_Sec24p_Erv29p_Bet1p_Bos1p_complex Pre budding complex forming for soluble proteins (KLMA_40391_COPII_normal_ERGL1A_sec_Sec12p_Sar1p_Sec23p_Sec24p_Erv29p_Bet1p_Bos1p_complex)
   H2O[endoplasmic reticulum] + GTP [endoplasmic reticulum] + KLMA_40391_M8 [endoplasmic reticulum] -> H+[endoplasmic reticulum] + GDP [endoplasmic reticulum] + phosphate [endoplasmic reticulum] + KLMA_40391_M8_COP_coated [endoplasmic reticulum]

2151. KLMA_40391_M8_COPII_common_ERGLA_Sec12p_Sar1p_Sec23p_Sec24p_Erv29p COPII formation (KLMA_40391_COPII_ERGL_sec_Sec13p_Sec31p_Sec16p_Sed4p_Sec5p_Sec17p_complex)
   KLMA_40391_M8_COP_coated [endoplasmic reticulum] -> KLMA 40391 M8 COP coated [cytoplasm]

2152. KLMA_40391_M8_COPII_common_ERGLA_Ypt1p_Uso1p_bug1p_Bet3p_Bet5p_Trs20p_Trs23p_Trs31p_Trs33p COPII fusion (KLMA_40391_COPII_ERGL_sec_Ypt1p_Uso1p_bug1p_Bet3p_Bet5p_Trs20p_Trs23p_Trs31p_Trs33p_complex)
   H2O [cytoplasm] + GTP [cytoplasm] + KLMA 40391 M8 COP coated [cytoplasm] -> H+ [cytoplasm] + phosphate [cytoplasm] + GDP [cytoplasm] + KLMA 40391 M8[Golgi] [Golgi]

2153. KLMA 40391 M9 ERAD misfold sec Kar2p complex (KLMA_40391_misfold_ERAD_sec_Kar2p_complex)
   9 H2O[endoplasmic reticulum] + 9 ATP [endoplasmic reticulum] + KLMA_40391_M9 [endoplasmic reticulum] -> 9 H+[endoplasmic reticulum] + 9 phosphate [endoplasmic reticulum] + 9 ADP [endoplasmic reticulum] + KLMA_40391_M9_misf [endoplasmic reticulum]

2154. KLMA_40391_M9_ER demanosylation_s_ERAD3A_sec_Mns1p_complex (KLMA_40391_ERAD3A_sec_Mns1p_complex)
   3 H2O[endoplasmic reticulum] + KLMA_40391_M9_misf_G1 [endoplasmic reticulum] -> 3 D-mannose [endoplasmic reticulum] + KLMA_40391_M9_misf_G2 [endoplasmic reticulum]

2155. KLMA_40391_M9_ERNG_FL_NG_Htm1p_Pdi1P complex ER demanosylation (KLMA_40391_ERAD4A_sec_Mnl1p_Pdi1p_complex)
   3 H2O[endoplasmic reticulum] + KLMA_40391_M9_misf_G2 [endoplasmic reticulum] -> 3 D-mannose [endoplasmic reticulum] + KLMA_40391_M9_misf_G3 [endoplasmic reticulum]

2156. KLMA_40471_GPI_C26 saturated acyl chain is transferred to the sn-2 position_Gup1p (KLMA_40471_GPIRIV_sec_Gup1p_complex)
   hexacosanoyl-CoA [endoplasmic reticulum] + KLMA_40471_GPI_G3 [endoplasmic reticulum] -> H+[endoplasmic reticulum] + coenzyme A[endoplasmic reticulum] + KLMA_40471_GPI_G4 [endoplasmic reticulum]

2157. KLMA_40471_GPI_the lipid moiety is further changed to ceramide consisting of PHS with a hydroxy-C26 fatty acid_Cwh43p_Gpi7p_Mcd4p_complex (KLMA_40471_GPIRV_sec_Cwh43p_Gpi7p_Mcd4p_complex)
   ceramide-3(C26) [endoplasmic reticulum] + KLMA_40471_GPI_G4 [endoplasmic reticulum] -> 1,2-diacyl-sn-glycerol[endoplasmic reticulum] + KLMA_40471_GPI_G5 [endoplasmic reticulum]

2158. KLMA_40471_GPI_removes a PEtN on the second mannose_Ted1p (KLMA_40471_GPIRVI_sec_Ted1p_complex)
   H2O[endoplasmic reticulum] + KLMA_40471_GPI_G5 [endoplasmic reticulum] -> O-phosphoethanolamine [endoplasmic reticulum] + KLMA_40471_GPI_G6 [endoplasmic reticulum]

2159. KLMA_40539_GPI_C26 saturated acyl chain is transferred to the sn-2 position_Gup1p (KLMA_40539_GPIRIV_sec_Gup1p_complex)
   hexacosanoyl-CoA [endoplasmic reticulum] + KLMA_40539_GPI_G3 [endoplasmic reticulum] -> H+[endoplasmic reticulum] + coenzyme A[endoplasmic reticulum] + KLMA_40539_GPI_G4 [endoplasmic reticulum]

2160. KLMA_40539_GPI_the lipid moiety is further changed to ceramide consisting of PHS with a hydroxy-C26 fatty acid_Cwh43p_Gpi7p_Mcd4p_complex (KLMA_40539_GPIRV_sec_Cwh43p_Gpi7p_Mcd4p_complex)
   ceramide-3(C26) [endoplasmic reticulum] + KLMA_40539_GPI_G4 [endoplasmic reticulum] -> 1,2-diacyl-sn-glycerol[endoplasmic reticulum] + KLMA_40539_GPI_G5 [endoplasmic reticulum]

2161. KLMA_40539_GPI_removes a PEtN on the second mannose_Ted1p (KLMA_40539_GPIRVI_sec_Ted1p_complex)
   H2O[endoplasmic reticulum] + KLMA_40539_GPI_G5 [endoplasmic reticulum] -> O-phosphoethanolamine [endoplasmic reticulum] + KLMA_40539_GPI_G6 [endoplasmic reticulum]

2162. KLMA_50637_GPI_C26 saturated acyl chain is transferred to the sn-2 position_Gup1p (KLMA_50637_GPIRIV_sec_Gup1p_complex)
   hexacosanoyl-CoA [endoplasmic reticulum] + KLMA_50637_GPI_G3 [endoplasmic reticulum] -> H+[endoplasmic reticulum] + coenzyme A[endoplasmic reticulum] + KLMA_50637_GPI_G4 [endoplasmic reticulum]

2163. KLMA_50637_GPI_the lipid moiety is further changed to ceramide consisting of PHS with a hydroxy-C26 fatty acid_Cwh43p_Gpi7p_Mcd4p_complex (KLMA_50637_GPIRV_sec_Cwh43p_Gpi7p_Mcd4p_complex)
   ceramide-3(C26) [endoplasmic reticulum] + KLMA_50637_GPI_G4 [endoplasmic reticulum] -> 1,2-diacyl-sn-glycerol[endoplasmic reticulum] + KLMA_50637_GPI_G5 [endoplasmic reticulum]

2164. KLMA_50637_GPI_removes a PEtN on the second mannose_Ted1p (KLMA_50637_GPIRVI_sec_Ted1p_complex)
   H2O[endoplasmic reticulum] + KLMA_50637_GPI_G5 [endoplasmic reticulum] -> O-phosphoethanolamine [endoplasmic reticulum] + KLMA_50637_GPI_G6 [endoplasmic reticulum]

2165. KLMA_60037_GPI_C26 saturated acyl chain is transferred to the sn-2 position_Gup1p (KLMA_60037_GPIRIV_sec_Gup1p_complex)
   hexacosanoyl-CoA [endoplasmic reticulum] + KLMA_60037_GPI_G3 [endoplasmic reticulum] -> H+[endoplasmic reticulum] + coenzyme A[endoplasmic reticulum] + KLMA_60037_GPI_G4 [endoplasmic reticulum]